AGORA2 Mycobacterium abscessus 3A 0930 R: Glycine, serine, alanine, and threonine metabolism
Organism: Mycobacterium abscessus 3A 0930 R
18 reactions and 28 genes.
Reactions are grouped by the subsystem they have in other AGORA2 strains.

1. Aminoacetone:Oxygen Oxidoreductase (Deaminating) (Flavin-Containing), EC 1.4.3.21, 1.4.3.4, 1.4.3.6
   ammonioacetone + Water + O2 => Hydrogen peroxide + methylglyoxal + Ammonium  (cytoplasm)
   Genes: HJ98_RS04340

2. aspartate kinase, irreversible
   L-aspartate + ATP => 4-Phospho-L-aspartate + ADP  (cytoplasm)
   Genes: 1001720.3.277.peg

3. aspartate-semialdehyde dehydrogenase, EC 1.2.1.11
   L-Aspartate 4-semialdehyde + Nicotinamide adenine dinucleotide phosphate + hydrogenphosphate <=> 4-Phospho-L-aspartate + proton + Nicotinamide adenine dinucleotide phosphate - reduced  (cytoplasm)
   Genes: 1001720.3.278_2.peg

4. Choline sulfate sulfohydrolase, EC 3.1.6.6
   Choline sulfate + Water => Choline + proton + sulfate  (cytoplasm)
   Genes: HJ98_RS03040

5. choline dehydrogenase, EC 1.1.1.-, 1.1.1.1
   Choline + Nicotinamide adenine dinucleotide => betaine aldehyde + proton + Nicotinamide adenine dinucleotide - reduced  (cytoplasm)
   Genes: HJ98_RS24655 or HJ98_RS06215 or HJ98_RS21570

6. homoserine dehydrogenase (NADH), EC 1.1.1.3
   L-homoserine + Nicotinamide adenine dinucleotide <=> L-Aspartate 4-semialdehyde + proton + Nicotinamide adenine dinucleotide - reduced  (cytoplasm)
   Genes: 1001720.3.1444.peg

7. homoserine dehydrogenase (NADPH), EC 1.1.1.3
   L-homoserine + Nicotinamide adenine dinucleotide phosphate <=> L-Aspartate 4-semialdehyde + proton + Nicotinamide adenine dinucleotide phosphate - reduced  (cytoplasm)
   Genes: 1001720.3.1444.peg

8. homoserine kinase, EC 2.7.1.39
   ATP + L-homoserine => ADP + proton + O-phosphonato-L-homoserine(2-)  (cytoplasm)
   Genes: 1001720.3.1446_6.peg

9. Threonine Synthase, EC 4.2.3.1
   Water + O-phosphonato-L-homoserine(2-) => hydrogenphosphate + L-threonine  (cytoplasm)
   Genes: 1001720.3.1445.peg

10. L-Threonine Deaminase, EC 4.3.1.19
   L-threonine => 2-Oxobutanoate + Ammonium  (cytoplasm)
   Genes: 1001720.3.1213_1.peg or 1001720.3.2784_1.peg

11. 3-Phospho-D-glycerateNAD+ 2-oxidoreductase, EC 1.1.1.95
   3-Phospho-D-glycerate + Nicotinamide adenine dinucleotide <=> 3-phosphonatooxypyruvate(3-) + proton + Nicotinamide adenine dinucleotide - reduced  (cytoplasm)
   Genes: 1001720.3.3434.peg or 1001720.3.4548.peg or 1001720.3.4626.peg

12. Phosphoserine Transaminase, EC 2.6.1.52
   3-phosphonatooxypyruvate(3-) + L-glutamate => 2-Oxoglutarate + O-Phospho-L-serine  (cytoplasm)
   Genes: 1001720.3.940_2.peg

13. Phosphoserine Phosphatase (L-Serine), EC 3.1.3.3
   Water + O-Phospho-L-serine => hydrogenphosphate + L-serine  (cytoplasm)
   Genes: 1001720.3.2500_4.peg or 1001720.3.3524_4.peg or 1001720.3.370_4.peg or 1001720.3.4203_4.peg

14. Glycine Hydroxymethyltransferase, Reversible, EC 2.1.2.1
   L-serine + 5,6,7,8-Tetrahydrofolate <=> Glycine + Water + 5,10-Methylenetetrahydrofolate  (cytoplasm)
   Genes: 1001720.3.1250.peg

15. glycine-cleavage complex, EC 1.4.4.2
   Glycine + proton + Lipoylprotein => S-Aminomethyldihydrolipoylprotein + Carbon dioxide  (cytoplasm)
   Genes: HJ98_RS13750

16. glycine cleavage complex, EC 2.1.2.10
   S-Aminomethyldihydrolipoylprotein + 5,6,7,8-Tetrahydrofolate => Dihydrolipolprotein + 5,10-Methylenetetrahydrofolate + Ammonium  (cytoplasm)
   Genes: HJ98_RS15965 and HJ98_RS13775

17. glycine-cleavage complex, EC 1.8.1.4
   Dihydrolipolprotein + Nicotinamide adenine dinucleotide => proton + Lipoylprotein + Nicotinamide adenine dinucleotide - reduced  (cytoplasm)
   Genes: HJ98_RS04725 or HJ98_RS07310 or (HJ98_RS13750 and HJ98_RS13775) or unknown genes and HJ98_RS13775)

18. sarcosine oxidase, EC 1.5.3.1
   Water + O2 + Sarcosine => formaldehyde + Glycine + Hydrogen peroxide  (cytoplasm)
   Genes: (HJ98_RS27485 or HJ98_RS01745) and unknown gene

Genes: HJ98_RS04340, 1001720.3.278_2.peg, 1001720.3.277.peg, HJ98_RS24655, HJ98_RS06215, HJ98_RS21570, HJ98_RS03040, HJ98_RS13750, HJ98_RS15965, HJ98_RS13775, HJ98_RS04725, HJ98_RS07310, 1001720.3.1250.peg, 1001720.3.1444.peg, 1001720.3.1446_6.peg, 1001720.3.3434.peg, 1001720.3.4548.peg, 1001720.3.4626.peg, 1001720.3.940_2.peg, 1001720.3.2500_4.peg, 1001720.3.3524_4.peg, 1001720.3.370_4.peg, 1001720.3.4203_4.peg, HJ98_RS27485, HJ98_RS01745, 1001720.3.1213_1.peg, 1001720.3.2784_1.peg, 1001720.3.1445.peg